GCA_001729785.1 (dienerlab/2026_strain_course): reductive monocarboxylic acid cycle
Organism: an organism or community that the file does not name
3 reactions and 4 genes.

1. propanoyl-CoA:formate C-propanoyltransferase (rxn04794_c0), EC 2.3.1.-, 2.3.1.54
   CoA + 2-Oxobutyrate -> Formate + Propionyl-CoA  (cytosol)
   Genes: CP017183_1_1436 or CP017183_1_3742

2. Acetyl-CoA:formate C-acetyltransferase (rxn00157_c0), EC 2.3.1.54
   Pyruvate + CoA -> Acetyl-CoA + Formate  (cytosol)
   Genes: CP017183_1_1341 or CP017183_1_1436 or CP017183_1_3742 or CP017183_1_4186

3. pyruvate ferredoxin oxidoreductase (rxn05938_c0), EC 1.2.7.1
   H+ + CO2 + Acetyl-CoA + 2 Reducedferredoxin <-> Pyruvate + CoA + 2 Oxidizedferredoxin  (cytosol)